One subsystem of GCA_030296915.1 (dienerlab/2026_strain_course), a genome-scale metabolic model of an organism or community that the file does not name: 3 reactions and 2 genes.

1. ATP:D-mannose 6-phosphotransferase, EC 2.7.1.1, 2.7.1.2
   ATP + D-Mannose => H+ + ADP + D-mannose-6-phosphate  (cytosol)
   Genes: AP028031_1_239

2. D-mannose-6-phosphate aldose-ketose-isomerase, EC 5.3.1.8
   D-mannose-6-phosphate <=> D-fructose-6-phosphate  (cytosol)
   Genes: AP028031_1_859

3. D-mannose-6-phosphate aldose-ketose-isomerase, EC 5.3.1.8
   D-mannose-6-phosphate <=> 6-O-phosphonato-beta-D-fructofuranose  (cytosol)
   Genes: AP028031_1_859

Subsystem: PWY3O-1743